# Metabolic pathways - Coprobacter secundus subsp. similis (part 1 of 6)
KEGG pathway copr01100
Organism: Coprobacter secundus subsp. similis (Prokaryotes > Bacteria > Bacteroidota > Coprobacter)
The steps and any description are KEGG's general ones. This genome's genes are matched to them by orthology.
Class: Pathway map

Fatty acid biosynthesis, elongation (module M00083, complete in this genome):
Step 1: Acetyl-[acyl-carrier protein] + Malonyl-[acyl-carrier protein] <=> Acetoacetyl-[acp]. Acetyl-[acyl-carrier protein] + Malonyl-[acyl-carrier protein] <=> Acetoacetyl-[acp] + CO2 + Acyl-carrier protein (R04355, EC 2.3.1.179). Catalysed by 3-oxoacyl-[acyl-carrier-protein] synthase II: Cop2CBH44_24130.
Step 2: Acetoacetyl-[acp] <=> (3R)-3-Hydroxybutanoyl-[acyl-carrier protein]. (3R)-3-Hydroxybutanoyl-[acyl-carrier protein] + NADP+ <=> Acetoacetyl-[acp] + NADPH + H+ (R04533, EC 1.1.1.100). Catalysed by 3-oxoacyl-[acyl-carrier protein] reductase: Cop2CBH44_07320.
Step 3: (3R)-3-Hydroxybutanoyl-[acyl-carrier protein] <=> But-2-enoyl-[acyl-carrier protein]. (3R)-3-Hydroxybutanoyl-[acyl-carrier protein] <=> But-2-enoyl-[acyl-carrier protein] + H2O (R04428, EC 4.2.1.59). Catalysed by UDP-3-O-[3-hydroxymyristoyl] N-acetylglucosamine deacetylase / 3-hydroxyacyl-[acyl-carrier-protein] dehydratase: lpxC_fabZ (Cop2CBH44_27710).
Step 4: But-2-enoyl-[acyl-carrier protein] <=> Butyryl-[acp]. Butyryl-[acp] + NAD+ <=> But-2-enoyl-[acyl-carrier protein] + NADH + H+ (R04429, EC 1.3.1.9). Catalysed by enoyl-[acyl-carrier protein] reductase I: Cop2CBH44_19030. Alternatively: Butyryl-[acp] + NADP+ <=> But-2-enoyl-[acyl-carrier protein] + NADPH + H+ (R04430, EC 1.3.1.10). Catalysed by enoyl-[acyl-carrier protein] reductase I: Cop2CBH44_19030.
Step 5: Butyryl-[acp] + Malonyl-[acyl-carrier protein] <=> 3-Oxohexanoyl-[acp]. Butyryl-[acp] + Malonyl-[acyl-carrier protein] <=> 3-Oxohexanoyl-[acp] + CO2 + Acyl-carrier protein (R04952, EC 2.3.1.179). Catalysed by 3-oxoacyl-[acyl-carrier-protein] synthase II: Cop2CBH44_24130.
Step 6: 3-Oxohexanoyl-[acp] <=> (3R)-3-Hydroxyhexanoyl-[acyl-carrier protein]. (3R)-3-Hydroxyhexanoyl-[acyl-carrier protein] + NADP+ <=> 3-Oxohexanoyl-[acp] + NADPH + H+ (R04953, EC 1.1.1.100). Catalysed by 3-oxoacyl-[acyl-carrier protein] reductase: Cop2CBH44_07320.
Step 7: (3R)-3-Hydroxyhexanoyl-[acyl-carrier protein] <=> trans-Hex-2-enoyl-[acp]. (3R)-3-Hydroxyhexanoyl-[acyl-carrier protein] <=> trans-Hex-2-enoyl-[acp] + H2O (R04954, EC 4.2.1.59). Catalysed by UDP-3-O-[3-hydroxymyristoyl] N-acetylglucosamine deacetylase / 3-hydroxyacyl-[acyl-carrier-protein] dehydratase: lpxC_fabZ.
Step 8: trans-Hex-2-enoyl-[acp] <=> Hexanoyl-[acp]. Hexanoyl-[acp] + NAD+ <=> trans-Hex-2-enoyl-[acp] + NADH + H+ (R04955, EC 1.3.1.9). Catalysed by enoyl-[acyl-carrier protein] reductase I: Cop2CBH44_19030. Alternatively: Hexanoyl-[acp] + NADP+ <=> trans-Hex-2-enoyl-[acp] + NADPH + H+ (R04956, EC 1.3.1.10). Catalysed by enoyl-[acyl-carrier protein] reductase I: Cop2CBH44_19030.
Step 9: Hexanoyl-[acp] + Malonyl-[acyl-carrier protein] <=> 3-Oxooctanoyl-[acp]. Hexanoyl-[acp] + Malonyl-[acyl-carrier protein] <=> 3-Oxooctanoyl-[acp] + CO2 + Acyl-carrier protein (R04957, EC 2.3.1.179). Catalysed by 3-oxoacyl-[acyl-carrier-protein] synthase II: Cop2CBH44_24130.
Step 10: 3-Oxooctanoyl-[acp] <=> (3R)-3-Hydroxyoctanoyl-[acyl-carrier protein]. (3R)-3-Hydroxyoctanoyl-[acyl-carrier protein] + NADP+ <=> 3-Oxooctanoyl-[acp] + NADPH + H+ (R04536, EC 1.1.1.100). Catalysed by 3-oxoacyl-[acyl-carrier protein] reductase: Cop2CBH44_07320.
Step 11: (3R)-3-Hydroxyoctanoyl-[acyl-carrier protein] <=> trans-Oct-2-enoyl-[acp]. (3R)-3-Hydroxyoctanoyl-[acyl-carrier protein] <=> trans-Oct-2-enoyl-[acp] + H2O (R04537, EC 4.2.1.59). Catalysed by UDP-3-O-[3-hydroxymyristoyl] N-acetylglucosamine deacetylase / 3-hydroxyacyl-[acyl-carrier-protein] dehydratase: lpxC_fabZ.
Step 12: trans-Oct-2-enoyl-[acp] <=> Octanoyl-[acp]. Octanoyl-[acp] + NAD+ <=> trans-Oct-2-enoyl-[acp] + NADH + H+ (R04958, EC 1.3.1.9). Catalysed by enoyl-[acyl-carrier protein] reductase I: Cop2CBH44_19030. Alternatively: Octanoyl-[acp] + NADP+ <=> trans-Oct-2-enoyl-[acp] + NADPH + H+ (R04959, EC 1.3.1.10). Catalysed by enoyl-[acyl-carrier protein] reductase I: Cop2CBH44_19030.
Step 13: Octanoyl-[acp] + Malonyl-[acyl-carrier protein] <=> 3-Oxodecanoyl-[acp]. Octanoyl-[acp] + Malonyl-[acyl-carrier protein] <=> 3-Oxodecanoyl-[acp] + CO2 + Acyl-carrier protein (R04960, EC 2.3.1.179). Catalysed by 3-oxoacyl-[acyl-carrier-protein] synthase II: Cop2CBH44_24130.
Step 14: 3-Oxodecanoyl-[acp] <=> (3R)-3-Hydroxydecanoyl-[acyl-carrier protein]. (3R)-3-Hydroxydecanoyl-[acyl-carrier protein] + NADP+ <=> 3-Oxodecanoyl-[acp] + NADPH (R04534, EC 1.1.1.100). Catalysed by 3-oxoacyl-[acyl-carrier protein] reductase: Cop2CBH44_07320.
Step 15: (3R)-3-Hydroxydecanoyl-[acyl-carrier protein] <=> trans-Dec-2-enoyl-[acp]. (3R)-3-Hydroxydecanoyl-[acyl-carrier protein] <=> trans-Dec-2-enoyl-[acp] + H2O (R04535, EC 4.2.1.59). Catalysed by UDP-3-O-[3-hydroxymyristoyl] N-acetylglucosamine deacetylase / 3-hydroxyacyl-[acyl-carrier-protein] dehydratase: lpxC_fabZ.
Step 16: trans-Dec-2-enoyl-[acp] <=> Decanoyl-[acp]. Decanoyl-[acp] + NAD+ <=> trans-Dec-2-enoyl-[acp] + NADH + H+ (R04961, EC 1.3.1.9). Catalysed by enoyl-[acyl-carrier protein] reductase I: Cop2CBH44_19030. Alternatively: Decanoyl-[acp] + NADP+ <=> trans-Dec-2-enoyl-[acp] + NADPH + H+ (R04962, EC 1.3.1.10). Catalysed by enoyl-[acyl-carrier protein] reductase I: Cop2CBH44_19030.
Step 17: Decanoyl-[acp] + Malonyl-[acyl-carrier protein] <=> 3-Oxododecanoyl-[acp]. Decanoyl-[acp] + Malonyl-[acyl-carrier protein] <=> 3-Oxododecanoyl-[acp] + CO2 + Acyl-carrier protein (R04963, EC 2.3.1.179). Catalysed by 3-oxoacyl-[acyl-carrier-protein] synthase II: Cop2CBH44_24130.
Step 18: 3-Oxododecanoyl-[acp] <=> (3R)-3-Hydroxydodecanoyl-[acyl-carrier protein]. (3R)-3-Hydroxydodecanoyl-[acyl-carrier protein] + NADP+ <=> 3-Oxododecanoyl-[acp] + NADPH + H+ (R04964, EC 1.1.1.100). Catalysed by 3-oxoacyl-[acyl-carrier protein] reductase: Cop2CBH44_07320.
Step 19: (3R)-3-Hydroxydodecanoyl-[acyl-carrier protein] <=> trans-Dodec-2-enoyl-[acp]. (3R)-3-Hydroxydodecanoyl-[acyl-carrier protein] <=> trans-Dodec-2-enoyl-[acp] + H2O (R04965, EC 4.2.1.59). Catalysed by UDP-3-O-[3-hydroxymyristoyl] N-acetylglucosamine deacetylase / 3-hydroxyacyl-[acyl-carrier-protein] dehydratase: lpxC_fabZ.
Step 20: trans-Dodec-2-enoyl-[acp] <=> Dodecanoyl-[acyl-carrier protein]. Dodecanoyl-[acyl-carrier protein] + NAD+ <=> trans-Dodec-2-enoyl-[acp] + NADH + H+ (R04724, EC 1.3.1.9). Catalysed by enoyl-[acyl-carrier protein] reductase I: Cop2CBH44_19030. Alternatively: Dodecanoyl-[acyl-carrier protein] + NADP+ <=> trans-Dodec-2-enoyl-[acp] + NADPH + H+ (R04725, EC 1.3.1.10). Catalysed by enoyl-[acyl-carrier protein] reductase I: Cop2CBH44_19030.
Step 21: Dodecanoyl-[acyl-carrier protein] + Malonyl-[acyl-carrier protein] <=> 3-Oxotetradecanoyl-[acp]. Dodecanoyl-[acyl-carrier protein] + Malonyl-[acyl-carrier protein] <=> 3-Oxotetradecanoyl-[acp] + CO2 + Acyl-carrier protein (R04726, EC 2.3.1.179). Catalysed by 3-oxoacyl-[acyl-carrier-protein] synthase II: Cop2CBH44_24130.
Step 22: 3-Oxotetradecanoyl-[acp] <=> (3R)-3-Hydroxytetradecanoyl-[acyl-carrier protein]. (3R)-3-Hydroxytetradecanoyl-[acyl-carrier protein] + NADP+ <=> 3-Oxotetradecanoyl-[acp] + NADPH + H+ (R04566, EC 1.1.1.100). Catalysed by 3-oxoacyl-[acyl-carrier protein] reductase: Cop2CBH44_07320.
Step 23: (3R)-3-Hydroxytetradecanoyl-[acyl-carrier protein] <=> trans-Tetradec-2-enoyl-[acp]. (3R)-3-Hydroxytetradecanoyl-[acyl-carrier protein] <=> trans-Tetradec-2-enoyl-[acp] + H2O (R04568, EC 4.2.1.59). Catalysed by UDP-3-O-[3-hydroxymyristoyl] N-acetylglucosamine deacetylase / 3-hydroxyacyl-[acyl-carrier-protein] dehydratase: lpxC_fabZ.
Step 24: trans-Tetradec-2-enoyl-[acp] <=> Tetradecanoyl-[acp]. Tetradecanoyl-[acp] + NAD+ <=> trans-Tetradec-2-enoyl-[acp] + NADH + H+ (R04966, EC 1.3.1.9). Catalysed by enoyl-[acyl-carrier protein] reductase I: Cop2CBH44_19030. Alternatively: Tetradecanoyl-[acp] + NADP+ <=> trans-Tetradec-2-enoyl-[acp] + NADPH + H+ (R04967, EC 1.3.1.10). Catalysed by enoyl-[acyl-carrier protein] reductase I: Cop2CBH44_19030.
Step 25: Tetradecanoyl-[acp] + Malonyl-[acyl-carrier protein] <=> 3-Oxohexadecanoyl-[acp]. Tetradecanoyl-[acp] + Malonyl-[acyl-carrier protein] <=> 3-Oxohexadecanoyl-[acp] + CO2 + Acyl-carrier protein (R04968, EC 2.3.1.179). Catalysed by 3-oxoacyl-[acyl-carrier-protein] synthase II: Cop2CBH44_24130.
Step 26: 3-Oxohexadecanoyl-[acp] <=> (3R)-3-Hydroxypalmitoyl-[acyl-carrier protein]. (3R)-3-Hydroxypalmitoyl-[acyl-carrier protein] + NADP+ <=> 3-Oxohexadecanoyl-[acp] + NADPH + H+ (R04543, EC 1.1.1.100). Catalysed by 3-oxoacyl-[acyl-carrier protein] reductase: Cop2CBH44_07320.
Step 27: (3R)-3-Hydroxypalmitoyl-[acyl-carrier protein] <=> trans-Hexadec-2-enoyl-[acp]. (3R)-3-Hydroxypalmitoyl-[acyl-carrier protein] <=> trans-Hexadec-2-enoyl-[acp] + H2O (R04544, EC 4.2.1.59). Catalysed by UDP-3-O-[3-hydroxymyristoyl] N-acetylglucosamine deacetylase / 3-hydroxyacyl-[acyl-carrier-protein] dehydratase: lpxC_fabZ.
Step 28: trans-Hexadec-2-enoyl-[acp] <=> Hexadecanoyl-[acp]. Hexadecanoyl-[acp] + NAD+ <=> trans-Hexadec-2-enoyl-[acp] + NADH + H+ (R04969, EC 1.3.1.9). Catalysed by enoyl-[acyl-carrier protein] reductase I: Cop2CBH44_19030. Alternatively: Hexadecanoyl-[acp] + NADP+ <=> trans-Hexadec-2-enoyl-[acp] + NADPH + H+ (R04970, EC 1.3.1.10). Catalysed by enoyl-[acyl-carrier protein] reductase I: Cop2CBH44_19030.

Tetrahydrofolate biosynthesis, GTP => THF (module M00126, complete in this genome):
Step 1: GTP <=> Formamidopyrimidine nucleoside triphosphate. GTP + H2O <=> Formamidopyrimidine nucleoside triphosphate (R00428, EC 3.5.4.16). Catalysed by GTP cyclohydrolase IA: folE (Cop2CBH44_09720).
Step 2: Formamidopyrimidine nucleoside triphosphate <=> 2,5-Diaminopyrimidine nucleoside triphosphate. Formamidopyrimidine nucleoside triphosphate + H2O <=> 2,5-Diaminopyrimidine nucleoside triphosphate + Formate (R05046, EC 3.5.4.16). Catalysed by GTP cyclohydrolase IA: folE.
Step 3: 2,5-Diaminopyrimidine nucleoside triphosphate <=> 2,5-Diamino-6-(5'-triphosphoryl-3',4'-trihydroxy-2'-oxopentyl)-amino-4-oxopyrimidine (R05048, EC 3.5.4.16). Catalysed by GTP cyclohydrolase IA: folE.
Step 4: 2,5-Diamino-6-(5'-triphosphoryl-3',4'-trihydroxy-2'-oxopentyl)-amino-4-oxopyrimidine <=> 7,8-Dihydroneopterin 3'-triphosphate. 7,8-Dihydroneopterin 3'-triphosphate + H2O <=> 2,5-Diamino-6-(5'-triphosphoryl-3',4'-trihydroxy-2'-oxopentyl)-amino-4-oxopyrimidine (R04639, EC 3.5.4.16). Catalysed by GTP cyclohydrolase IA: folE.
Step 5: 7,8-Dihydroneopterin 3'-triphosphate <=> Dihydroneopterin phosphate. Reaction R04638. No gene is listed for this step.
Step 6: Dihydroneopterin phosphate <=> 7,8-Dihydroneopterin. Reaction R04621. No gene is listed for this step.
  Alternative to steps 5-6: 7,8-Dihydroneopterin 3'-triphosphate <=> 7,8-Dihydroneopterin. 7,8-Dihydroneopterin 3'-triphosphate + 3 H2O <=> 7,8-Dihydroneopterin + 3 Orthophosphate (R04620, EC 3.1.3.1). Catalysed by alkaline phosphatase: Cop2CBH44_02100, Cop2CBH44_09690, Cop2CBH44_21980.
Step 7: 7,8-Dihydroneopterin <=> 6-(Hydroxymethyl)-7,8-dihydropterin. 7,8-Dihydroneopterin <=> Glycolaldehyde + 6-(Hydroxymethyl)-7,8-dihydropterin (R03504, EC 4.1.2.25). Catalysed by 7,8-dihydroneopterin aldolase/epimerase/oxygenase: Cop2CBH44_16570.
Step 8: 6-(Hydroxymethyl)-7,8-dihydropterin <=> 6-Hydroxymethyl-7,8-dihydropterin diphosphate. ATP + 6-(Hydroxymethyl)-7,8-dihydropterin <=> AMP + 6-Hydroxymethyl-7,8-dihydropterin diphosphate (R03503, EC 2.7.6.3). Catalysed by 2-amino-4-hydroxy-6-hydroxymethyldihydropteridine diphosphokinase: Cop2CBH44_12320, Cop2CBH44_22660.
Step 9: From the product of step 7: 6-(Hydroxymethyl)-7,8-dihydropterin <=> Dihydropteroate. 6-(Hydroxymethyl)-7,8-dihydropterin + 4-Aminobenzoate <=> Dihydropteroate + H2O (R03066, EC 2.5.1.15). Catalysed by dihydropteroate synthase: Cop2CBH44_18560.
Step 10: From the product of step 8: 6-Hydroxymethyl-7,8-dihydropterin diphosphate <=> Dihydropteroate. 6-Hydroxymethyl-7,8-dihydropterin diphosphate + 4-Aminobenzoate <=> Diphosphate + Dihydropteroate (R03067, EC 2.5.1.15). Catalysed by dihydropteroate synthase: Cop2CBH44_18560.
Step 11: Dihydropteroate <=> Dihydrofolate. ATP + Dihydropteroate + L-Glutamate <=> ADP + Orthophosphate + Dihydrofolate (R02237, EC 6.3.2.12, 6.3.2.17). Catalysed by dihydrofolate synthase / folylpolyglutamate synthase: Cop2CBH44_10260.
Step 12: Dihydrofolate <=> Tetrahydrofolate. Tetrahydrofolate + NAD+ <=> Dihydrofolate + NADH + H+ (R00936, EC 1.5.1.3). Catalysed by dihydrofolate reductase: Cop2CBH44_30080. Alternatively: Tetrahydrofolate + NADP+ <=> Dihydrofolate + NADPH + H+ (R00939, EC 1.5.1.3). Catalysed by dihydrofolate reductase: Cop2CBH44_30080.

Valine/isoleucine biosynthesis, pyruvate => valine / 2-oxobutanoate => isoleucine (module M00019, complete in this genome):
Step 1: Pyruvate <=> (S)-2-Acetolactate. (S)-2-Acetolactate + CO2 <=> 2 Pyruvate (R00226, EC 2.2.1.6). Catalysed by acetolactate synthase I/II/III large subunit: Cop2CBH44_03240; acetolactate synthase I/III small subunit: Cop2CBH44_03250.
Step 2: (S)-2-Acetolactate <=> 3-Hydroxy-3-methyl-2-oxobutanoic acid (R05071, EC 1.1.1.86). Catalysed by ketol-acid reductoisomerase: Cop2CBH44_03270.
Step 3: 3-Hydroxy-3-methyl-2-oxobutanoic acid => (R)-2,3-Dihydroxy-3-methylbutanoate. (R)-2,3-Dihydroxy-3-methylbutanoate + NADP+ <=> 3-Hydroxy-3-methyl-2-oxobutanoic acid + NADPH + H+ (R04440, EC 1.1.1.86). Catalysed by ketol-acid reductoisomerase: Cop2CBH44_03270.
  Alternative to steps 2-3: (S)-2-Acetolactate => (R)-2,3-Dihydroxy-3-methylbutanoate. (R)-2,3-Dihydroxy-3-methylbutanoate + NADP+ <=> (S)-2-Acetolactate + NADPH + H+ (R04439, EC 1.1.1.86). Catalysed by ketol-acid reductoisomerase: Cop2CBH44_03270.
Step 4: (R)-2,3-Dihydroxy-3-methylbutanoate <=> 3-Methyl-2-oxobutanoic acid. (R)-2,3-Dihydroxy-3-methylbutanoate <=> 3-Methyl-2-oxobutanoic acid + H2O (R04441, EC 4.2.1.9). Catalysed by dihydroxy-acid dehydratase: ilvD (Cop2CBH44_03230).
Step 5: 3-Methyl-2-oxobutanoic acid <=> L-Valine. L-Valine + 2-Oxoglutarate <=> 3-Methyl-2-oxobutanoic acid + L-Glutamate (R01214, EC 2.6.1.42). Catalysed by branched-chain amino acid aminotransferase: Cop2CBH44_30350.
Step 6: New starting compound: 2-Oxobutanoate <=> (S)-2-Aceto-2-hydroxybutanoate. Pyruvate + 2-Oxobutanoate <=> (S)-2-Aceto-2-hydroxybutanoate + CO2 (R08648, EC 2.2.1.6). Catalysed by acetolactate synthase I/II/III large subunit: Cop2CBH44_03240; acetolactate synthase I/III small subunit: Cop2CBH44_03250.
Step 7: (S)-2-Aceto-2-hydroxybutanoate <=> (R)-3-Hydroxy-3-methyl-2-oxopentanoate (R05069, EC 1.1.1.86). Catalysed by ketol-acid reductoisomerase: Cop2CBH44_03270.
Step 8: (R)-3-Hydroxy-3-methyl-2-oxopentanoate => (R)-2,3-Dihydroxy-3-methylpentanoate. (R)-2,3-Dihydroxy-3-methylpentanoate + NADP+ <=> (R)-3-Hydroxy-3-methyl-2-oxopentanoate + NADPH + H+ (R05068, EC 1.1.1.86). Catalysed by ketol-acid reductoisomerase: Cop2CBH44_03270.
Step 9: (R)-2,3-Dihydroxy-3-methylpentanoate <=> (S)-3-Methyl-2-oxopentanoic acid. (R)-2,3-Dihydroxy-3-methylpentanoate <=> (S)-3-Methyl-2-oxopentanoic acid + H2O (R05070, EC 4.2.1.9). Catalysed by dihydroxy-acid dehydratase: ilvD.
Step 10: (S)-3-Methyl-2-oxopentanoic acid <=> L-Isoleucine. L-Isoleucine + 2-Oxoglutarate <=> (S)-3-Methyl-2-oxopentanoic acid + L-Glutamate (R02199, EC 2.6.1.42). Catalysed by branched-chain amino acid aminotransferase: Cop2CBH44_30350.

Histidine biosynthesis, PRPP => histidine (module M00026, complete in this genome):
Step 1: 5-Phospho-alpha-D-ribose 1-diphosphate <=> 1-(5-Phospho-D-ribosyl)-ATP. 1-(5-Phospho-D-ribosyl)-ATP + Diphosphate <=> ATP + 5-Phospho-alpha-D-ribose 1-diphosphate (R01071, EC 2.4.2.17). Catalysed by ATP phosphoribosyltransferase: hisG (Cop2CBH44_15620).
Step 2: 1-(5-Phospho-D-ribosyl)-ATP <=> Phosphoribosyl-AMP. 1-(5-Phospho-D-ribosyl)-ATP + H2O <=> Phosphoribosyl-AMP + Diphosphate (R04035, EC 3.6.1.31). Catalysed by phosphoribosyl-AMP cyclohydrolase / phosphoribosyl-ATP pyrophosphohydrolase: hisI (Cop2CBH44_08290).
Step 3: Phosphoribosyl-AMP <=> 5-(5-Phospho-D-ribosylaminoformimino)-1-(5-phosphoribosyl)-imidazole-4-carboxamide. Phosphoribosyl-AMP + H2O <=> 5-(5-Phospho-D-ribosylaminoformimino)-1-(5-phosphoribosyl)-imidazole-4-carboxamide (R04037, EC 3.5.4.19). Catalysed by phosphoribosyl-AMP cyclohydrolase / phosphoribosyl-ATP pyrophosphohydrolase: hisI.
Step 4: 5-(5-Phospho-D-ribosylaminoformimino)-1-(5-phosphoribosyl)-imidazole-4-carboxamide <=> N-(5'-Phospho-D-1'-ribulosylformimino)-5-amino-1-(5''-phospho-D-ribosyl)-4-imidazolecarboxamide (R04640, EC 5.3.1.16). Catalysed by phosphoribosylformimino-5-aminoimidazole carboxamide ribotide isomerase: hisA (Cop2CBH44_08310).
Step 5: N-(5'-Phospho-D-1'-ribulosylformimino)-5-amino-1-(5''-phospho-D-ribosyl)-4-imidazolecarboxamide <=> D-erythro-1-(Imidazol-4-yl)glycerol 3-phosphate. N-(5'-Phospho-D-1'-ribulosylformimino)-5-amino-1-(5''-phospho-D-ribosyl)-4-imidazolecarboxamide + L-Glutamine <=> D-erythro-1-(Imidazol-4-yl)glycerol 3-phosphate + 1-(5'-Phosphoribosyl)-5-amino-4-imidazolecarboxamide + L-Glutamate (R04558, EC 4.3.2.10). Catalysed by imidazole glycerol-phosphate synthase subunit HisF: hisF (Cop2CBH44_08300); imidazole glycerol-phosphate synthase subunit HisH: hisH (Cop2CBH44_08320).
Step 6: D-erythro-1-(Imidazol-4-yl)glycerol 3-phosphate <=> 3-(Imidazol-4-yl)-2-oxopropyl phosphate. D-erythro-1-(Imidazol-4-yl)glycerol 3-phosphate <=> 3-(Imidazol-4-yl)-2-oxopropyl phosphate + H2O (R03457, EC 4.2.1.19). Catalysed by imidazoleglycerol-phosphate dehydratase / histidinol-phosphatase: hisB (Cop2CBH44_15590).
Step 7: 3-(Imidazol-4-yl)-2-oxopropyl phosphate <=> L-Histidinol phosphate. L-Histidinol phosphate + 2-Oxoglutarate <=> 3-(Imidazol-4-yl)-2-oxopropyl phosphate + L-Glutamate (R03243, EC 2.6.1.9). Catalysed by histidinol-phosphate aminotransferase: hisC (Cop2CBH44_15600).
Step 8: L-Histidinol phosphate <=> L-Histidinol. L-Histidinol phosphate + H2O <=> L-Histidinol + Orthophosphate (R03013, EC 3.1.3.15). Catalysed by imidazoleglycerol-phosphate dehydratase / histidinol-phosphatase: hisB; histidinol-phosphatase (PHP family): Cop2CBH44_23660.
Step 9: L-Histidinol <=> L-Histidinal. L-Histidinol + NAD+ <=> L-Histidinal + NADH + H+ (R03012, EC 1.1.1.23). Catalysed by histidinol dehydrogenase: hisD (Cop2CBH44_15610).
Step 10: L-Histidinal <=> L-Histidine. L-Histidinal + H2O + NAD+ <=> L-Histidine + NADH + H+ (R01163, EC 1.1.1.23). Catalysed by histidinol dehydrogenase: hisD.

Glycolysis (Embden-Meyerhof pathway), glucose => pyruvate (module M00001, complete in this genome):
Step 1: alpha-D-Glucose <=> alpha-D-Glucose 6-phosphate. ATP + alpha-D-Glucose <=> ADP + alpha-D-Glucose 6-phosphate (R01786, EC 2.7.1.2). Catalysed by glucokinase: Cop2CBH44_19020, Cop2CBH44_27610.
Step 2: alpha-D-Glucose 6-phosphate <=> D-Fructose 6-phosphate (R13199, EC 5.3.1.9). Catalysed by glucose-6-phosphate isomerase: pgi (Cop2CBH44_17310).
Step 3: D-Fructose 6-phosphate <=> D-Fructose 1,6-bisphosphate. ATP + D-Fructose 6-phosphate <=> ADP + D-Fructose 1,6-bisphosphate (R00756, EC 2.7.1.11). Catalysed by 6-phosphofructokinase 1: pfkA (Cop2CBH44_18170).
Step 4: D-Fructose 1,6-bisphosphate <=> Glycerone phosphate + D-Glyceraldehyde 3-phosphate (R01068, EC 4.1.2.13). Catalysed by fructose-bisphosphate aldolase, class II: Cop2CBH44_18500, fbaA (Cop2CBH44_29080); fructose-bisphosphate aldolase, class I: Cop2CBH44_09100.
Step 5: Glycerone phosphate <=> D-Glyceraldehyde 3-phosphate. D-Glyceraldehyde 3-phosphate <=> Glycerone phosphate (R01015, EC 5.3.1.1). Catalysed by triosephosphate isomerase (TIM): tpiA (Cop2CBH44_09740).
Step 6: D-Glyceraldehyde 3-phosphate <=> 3-Phospho-D-glyceroyl phosphate. D-Glyceraldehyde 3-phosphate + Orthophosphate + NAD+ <=> 3-Phospho-D-glyceroyl phosphate + NADH + H+ (R01061, EC 1.2.1.12). Catalysed by glyceraldehyde 3-phosphate dehydrogenase (phosphorylating): Cop2CBH44_19540.
Step 7: 3-Phospho-D-glyceroyl phosphate <=> 3-Phospho-D-glycerate. ATP + 3-Phospho-D-glycerate <=> ADP + 3-Phospho-D-glyceroyl phosphate (R01512, EC 2.7.2.3). Catalysed by phosphoglycerate kinase: pgk (Cop2CBH44_06950).
Step 8: 3-Phospho-D-glycerate <=> 2-Phospho-D-glycerate. 2-Phospho-D-glycerate <=> 3-Phospho-D-glycerate (R01518, EC 5.4.2.11, 5.4.2.12). Catalysed by 2,3-bisphosphoglycerate-dependent phosphoglycerate mutase: gpmA_1 (Cop2CBH44_03540), gpmA_2 (Cop2CBH44_04290); 2,3-bisphosphoglycerate-independent phosphoglycerate mutase: gpmI (Cop2CBH44_24710); 2,3-bisphosphoglycerate-independent phosphoglycerate mutase: Cop2CBH44_26520.
Step 9: 2-Phospho-D-glycerate <=> Phosphoenolpyruvate. 2-Phospho-D-glycerate <=> Phosphoenolpyruvate + H2O (R00658, EC 4.2.1.11). Catalysed by enolase 1/2/3: eno_1 (Cop2CBH44_10910), eno_2 (Cop2CBH44_20760).
Step 10: Phosphoenolpyruvate <=> Pyruvate. ATP + Pyruvate <=> ADP + Phosphoenolpyruvate (R00200, EC 2.7.1.40). Catalysed by pyruvate kinase: Cop2CBH44_21750.

Riboflavin biosynthesis, plants and bacteria, GTP => riboflavin/FMN/FAD (module M00125, complete in this genome):
Step 1: GTP <=> 2,5-Diamino-6-(5-phospho-D-ribosylamino)pyrimidin-4(3H)-one. GTP + 4 H2O <=> Formate + 2,5-Diamino-6-(5-phospho-D-ribosylamino)pyrimidin-4(3H)-one + 2 Orthophosphate (R00425, EC 3.5.4.25). Catalysed by 3,4-dihydroxy 2-butanone 4-phosphate synthase / GTP cyclohydrolase II: ribBA (Cop2CBH44_26760).
Step 2: 2,5-Diamino-6-(5-phospho-D-ribosylamino)pyrimidin-4(3H)-one <=> 5-Amino-6-(5'-phosphoribosylamino)uracil. 2,5-Diamino-6-(5-phospho-D-ribosylamino)pyrimidin-4(3H)-one + H2O <=> 5-Amino-6-(5'-phosphoribosylamino)uracil + Ammonia (R03459, EC 3.5.4.26). Catalysed by diaminohydroxyphosphoribosylaminopyrimidine deaminase / 5-amino-6-(5-phosphoribosylamino)uracil reductase: Cop2CBH44_25550.
Step 3: 5-Amino-6-(5'-phosphoribosylamino)uracil <=> 5-Amino-6-(5'-phospho-D-ribitylamino)uracil. 5-Amino-6-(5'-phospho-D-ribitylamino)uracil + NADP+ <=> 5-Amino-6-(5'-phosphoribosylamino)uracil + NADPH + H+ (R03458, EC 1.1.1.193). Catalysed by diaminohydroxyphosphoribosylaminopyrimidine deaminase / 5-amino-6-(5-phosphoribosylamino)uracil reductase: Cop2CBH44_25550.
Step 4: 5-Amino-6-(5'-phospho-D-ribitylamino)uracil <=> 5-Amino-6-(1-D-ribitylamino)uracil. 5-Amino-6-(5'-phospho-D-ribitylamino)uracil + H2O <=> 5-Amino-6-(1-D-ribitylamino)uracil + Orthophosphate (R07280, EC 3.1.3.104). Catalysed by 5-amino-6-(5-phospho-D-ribitylamino)uracil phosphatase: Cop2CBH44_24290.
Step 5: New starting compound: D-Ribulose 5-phosphate <=> L-3,4-Dihydroxybutan-2-one 4-phosphate. D-Ribulose 5-phosphate <=> L-3,4-Dihydroxybutan-2-one 4-phosphate + Formate (R07281, EC 4.1.99.12). Catalysed by 3,4-dihydroxy 2-butanone 4-phosphate synthase / GTP cyclohydrolase II: ribBA.
Step 6: 5-Amino-6-(1-D-ribitylamino)uracil + L-3,4-Dihydroxybutan-2-one 4-phosphate <=> 6,7-Dimethyl-8-(D-ribityl)lumazine. 5-Amino-6-(1-D-ribitylamino)uracil + L-3,4-Dihydroxybutan-2-one 4-phosphate <=> 6,7-Dimethyl-8-(D-ribityl)lumazine + 2 H2O + Orthophosphate (R04457, EC 2.5.1.78). Catalysed by 6,7-dimethyl-8-ribityllumazine synthase: ribH (Cop2CBH44_24950).
Step 7: 6,7-Dimethyl-8-(D-ribityl)lumazine <=> Riboflavin. 2 6,7-Dimethyl-8-(D-ribityl)lumazine <=> Riboflavin + 5-Amino-6-(1-D-ribitylamino)uracil (R00066, EC 2.5.1.9). Catalysed by riboflavin synthase: Cop2CBH44_14680.
Step 8: Riboflavin <=> FMN. ATP + Riboflavin <=> ADP + FMN (R00549, EC 2.7.1.26). Catalysed by riboflavin kinase / FMN adenylyltransferase: Cop2CBH44_24540.
Step 9: FMN <=> FAD. ATP + FMN <=> Diphosphate + FAD (R00161, EC 2.7.7.2). Catalysed by riboflavin kinase / FMN adenylyltransferase: Cop2CBH44_24540.

Lysine biosynthesis, DAP aminotransferase pathway, aspartate => lysine (module M00527, complete in this genome):
Step 1: L-Aspartate <=> 4-Phospho-L-aspartate. ATP + L-Aspartate <=> ADP + 4-Phospho-L-aspartate (R00480, EC 2.7.2.4). Catalysed by aspartate kinase: Cop2CBH44_08270; bifunctional aspartokinase / homoserine dehydrogenase 1: Cop2CBH44_26530.
Step 2: 4-Phospho-L-aspartate <=> L-Aspartate 4-semialdehyde. L-Aspartate 4-semialdehyde + Orthophosphate + NADP+ <=> 4-Phospho-L-aspartate + NADPH + H+ (R02291, EC 1.2.1.11). Catalysed by aspartate-semialdehyde dehydrogenase: asd (Cop2CBH44_21180).
Step 3: L-Aspartate 4-semialdehyde <=> (2S,4S)-4-Hydroxy-2,3,4,5-tetrahydrodipicolinate. L-Aspartate 4-semialdehyde + Pyruvate <=> (2S,4S)-4-Hydroxy-2,3,4,5-tetrahydrodipicolinate + H2O (R10147, EC 4.3.3.7). Catalysed by 4-hydroxy-tetrahydrodipicolinate synthase: dapA (Cop2CBH44_06820).
Step 4: (2S,4S)-4-Hydroxy-2,3,4,5-tetrahydrodipicolinate <=> 2,3,4,5-Tetrahydrodipicolinate. 2,3,4,5-Tetrahydrodipicolinate + NAD+ + H2O <=> (2S,4S)-4-Hydroxy-2,3,4,5-tetrahydrodipicolinate + NADH + H+ (R04198, EC 1.17.1.8). Catalysed by 4-hydroxy-tetrahydrodipicolinate reductase: Cop2CBH44_22520. Alternatively: 2,3,4,5-Tetrahydrodipicolinate + NADP+ + H2O <=> (2S,4S)-4-Hydroxy-2,3,4,5-tetrahydrodipicolinate + NADPH + H+ (R04199, EC 1.17.1.8). Catalysed by 4-hydroxy-tetrahydrodipicolinate reductase: Cop2CBH44_22520.
Step 5: 2,3,4,5-Tetrahydrodipicolinate <=> LL-2,6-Diaminoheptanedioate. LL-2,6-Diaminoheptanedioate + 2-Oxoglutarate <=> 2,3,4,5-Tetrahydrodipicolinate + L-Glutamate + H2O (R07613, EC 2.6.1.83). Catalysed by LL-diaminopimelate aminotransferase: dapL (Cop2CBH44_05430), Cop2CBH44_07050.
Step 6: LL-2,6-Diaminoheptanedioate <=> meso-2,6-Diaminoheptanedioate (R02735, EC 5.1.1.7). Catalysed by diaminopimelate epimerase: dapF (Cop2CBH44_05420).
Step 7: meso-2,6-Diaminoheptanedioate <=> L-Lysine. meso-2,6-Diaminoheptanedioate <=> L-Lysine + CO2 (R00451, EC 4.1.1.20). Catalysed by diaminopimelate decarboxylase: lysA (Cop2CBH44_08260).

Gluconeogenesis, oxaloacetate => fructose-6P (module M00003, complete in this genome):
Step 1: Oxaloacetate <=> Phosphoenolpyruvate. ATP + Oxaloacetate <=> ADP + Phosphoenolpyruvate + CO2 (R00341, EC 4.1.1.49). Catalysed by phosphoenolpyruvate carboxykinase (ATP): pckA_1 (Cop2CBH44_23550), pckA_2 (Cop2CBH44_31310).
Step 2: Phosphoenolpyruvate <=> 2-Phospho-D-glycerate. Reaction R00658 (eno_1, eno_2), as in step 9 of module M00001.
Step 3: 2-Phospho-D-glycerate <=> 3-Phospho-D-glycerate. Reaction R01518 (gpmA_1, gpmA_2, gpmI, Cop2CBH44_26520), as in step 8 of module M00001.
Step 4: 3-Phospho-D-glycerate <=> 3-Phospho-D-glyceroyl phosphate. Reaction R01512 (pgk), as in step 7 of module M00001.
Step 5: 3-Phospho-D-glyceroyl phosphate <=> D-Glyceraldehyde 3-phosphate. Reaction R01061 (Cop2CBH44_19540), as in step 6 of module M00001.
Step 6: D-Glyceraldehyde 3-phosphate <=> Glycerone phosphate. Reaction R01015 (tpiA), as in step 5 of module M00001.
Step 7: Glycerone phosphate + D-Glyceraldehyde 3-phosphate <=> D-Fructose 1,6-bisphosphate. Reaction R01068 (Cop2CBH44_18500, fbaA, Cop2CBH44_09100), as in step 4 of module M00001.
Step 8: D-Fructose 1,6-bisphosphate <=> D-Fructose 6-phosphate. D-Fructose 1,6-bisphosphate + H2O <=> D-Fructose 6-phosphate + Orthophosphate (R00762, EC 3.1.3.11). Catalysed by fructose-1,6-bisphosphatase III: fbp (Cop2CBH44_28590).

PreQ1 biosynthesis, GTP => 7-Aminomethyl-7-deazaguanine (module M00988, complete in this genome):
Step 1: GTP <=> Formamidopyrimidine nucleoside triphosphate. Reaction R00428 (folE), as in step 1 of module M00126.
Step 2: Formamidopyrimidine nucleoside triphosphate <=> 2,5-Diaminopyrimidine nucleoside triphosphate. Reaction R05046 (folE), as in step 2 of module M00126.
Step 3: 2,5-Diaminopyrimidine nucleoside triphosphate <=> 2,5-Diamino-6-(5'-triphosphoryl-3',4'-trihydroxy-2'-oxopentyl)-amino-4-oxopyrimidine. Reaction R05048 (folE), as in step 3 of module M00126.
Step 4: 2,5-Diamino-6-(5'-triphosphoryl-3',4'-trihydroxy-2'-oxopentyl)-amino-4-oxopyrimidine <=> 7,8-Dihydroneopterin 3'-triphosphate. Reaction R04639 (folE), as in step 4 of module M00126.
Step 5: 7,8-Dihydroneopterin 3'-triphosphate <=> 6-Carboxy-5,6,7,8-tetrahydropterin. 7,8-Dihydroneopterin 3'-triphosphate + H2O <=> 6-Carboxy-5,6,7,8-tetrahydropterin + Acetaldehyde + Triphosphate (R09959, EC 4.1.2.50). Catalysed by 6-pyruvoyltetrahydropterin/6-carboxytetrahydropterin synthase: Cop2CBH44_06370.
Step 6: 6-Carboxy-5,6,7,8-tetrahydropterin <=> 7-Carboxy-7-carbaguanine. 6-Carboxy-5,6,7,8-tetrahydropterin <=> 7-Carboxy-7-carbaguanine + Ammonia (R10002, EC 4.3.99.3). Catalysed by 7-carboxy-7-deazaguanine synthase: queE (Cop2CBH44_06360).
Step 7: 7-Carboxy-7-carbaguanine <=> 7-Cyano-7-carbaguanine. 2 ATP + Ammonia + 7-Carboxy-7-carbaguanine <=> 2 AMP + 2 Diphosphate + 7-Cyano-7-carbaguanine (R09978, EC 6.3.4.20). Catalysed by 7-cyano-7-deazaguanine synthase: queC (Cop2CBH44_25250).
Step 8: 7-Cyano-7-carbaguanine <=> 7-Aminomethyl-7-carbaguanine. 7-Aminomethyl-7-carbaguanine + 2 NADP+ <=> 7-Cyano-7-carbaguanine + 2 NADPH + 2 H+ (R07605, EC 1.7.1.13). Catalysed by 7-cyano-7-deazaguanine reductase: queF (Cop2CBH44_17690).

De novo pyrimidine biosynthesis, glutamine (+ PRPP) => UMP (module M00051, complete in this genome):
Step 1: L-Glutamine <=> Carbamoyl phosphate. 2 ATP + L-Glutamine + HCO3- + H2O <=> 2 ADP + Orthophosphate + L-Glutamate + Carbamoyl phosphate (R00575, EC 6.3.5.5). Catalysed by carbamoyl-phosphate synthase large subunit: Cop2CBH44_05400, Cop2CBH44_12500, Cop2CBH44_15800, Cop2CBH44_22090; carbamoyl-phosphate synthase small subunit: carA (Cop2CBH44_05410).
Step 2: Carbamoyl phosphate <=> N-Carbamoyl-L-aspartate. Carbamoyl phosphate + L-Aspartate <=> Orthophosphate + N-Carbamoyl-L-aspartate (R01397, EC 2.1.3.2). Catalysed by aspartate carbamoyltransferase catalytic subunit: pyrB (Cop2CBH44_29640); aspartate carbamoyltransferase regulatory subunit: pyrI (Cop2CBH44_29630).
Step 3: N-Carbamoyl-L-aspartate <=> (S)-Dihydroorotate. (S)-Dihydroorotate + H2O <=> N-Carbamoyl-L-aspartate (R01993, EC 3.5.2.3). Catalysed by dihydroorotase: pyrC1 (Cop2CBH44_15450).
